One subsystem of ArabidopsisJuvenileLeafModel (emilpaulitz/PCM), a genome-scale metabolic model of Arabidopsis thaliana: 3 reactions and 11 genes.

reaction | equation | compartment | EC | gene rule | PMID
RXN0-5224 | H2O + CO2 <=> HCO3- + H+ | cytoplasm | 4.2.1.1 | BCA4 or GAMMA CA1 or ACA1 or ACA8 or GAMMA CA2 or CA2 or BCA3 or BCA6 or CA1 or GAMMA CA3 or BCA5 | -
RXN0-5224 | H2O + CO2 <=> H+ + HCO3- | mitochondrion | 4.2.1.1 | BCA4 or GAMMA CA1 or ACA1 or ACA8 or GAMMA CA2 or CA2 or BCA3 or BCA6 or CA1 or GAMMA CA3 or BCA5 | -
RXN0-5224 | H2O + CO2 <=> H+ + HCO3- | plastid | 4.2.1.1 | BCA4 or GAMMA CA1 or ACA1 or ACA8 or GAMMA CA2 or CA2 or BCA3 or BCA6 or CA1 or GAMMA CA3 or BCA5 | -

Genes: BCA4, GAMMA CA1, ACA1, ACA8, GAMMA CA2, CA2, BCA3, BCA6, CA1, GAMMA CA3, BCA5

Subsystem: Cyanate degradation